One subsystem of filtered-Reactions.tbl (DriesClose/Validation-PaRMMoSaHN), a genome-scale metabolic model of an organism or community that the file does not name: 4 reactions and 7 genes.

1. ATP:carbamate phosphotransferase, EC 2.7.2.2
   CO2 + ATP + NH3 <-> 2 H+ + ADP + Carbamoylphosphate  (cytosol)
   Genes: EABAIN_09190 or EABAIN_11285 or EABAIN_11290

2. ATP:carbamate phosphotransferase, EC 2.7.2.2
   ATP + Carbamate <-> ADP + Carbamoylphosphate  (cytosol)
   Genes: EABAIN_09190 or EABAIN_11285 or EABAIN_11290

3. Carbamoyl-phosphate:L-ornithine carbamoyltransferase, EC 2.1.3.3
   Carbamoylphosphate + Ornithine -> Phosphate + H+ + Citrulline  (cytosol)
   Genes: EABAIN_04330 or EABAIN_09205 or EABAIN_11300

4. L-Arginine iminohydrolase, EC 3.5.3.6
   H2O + L-Arginine -> Citrulline + NH3  (cytosol)
   Genes: EABAIN_11305

Genes: EABAIN_09190, EABAIN_11285, EABAIN_11290, EABAIN_11305, EABAIN_04330, EABAIN_09205, EABAIN_11300

Subsystem: ARGDEGRAD-PWY2